# Cardiolipin Biosynthesis CL(i-14:0/i-12:0/i-15:0/a-13:0) (SMP0061810, PW062762)

Organism: Homo sapiens
Category: Metabolite Pathway / Disease

## Summary
Cardiolipin (CL) is an important component of the inner mitochondrial membrane where it constitutes about 20% of the total lipid composition. It is essential for the optimal function of numerous enzymes that are involved in mitochondrial energy metabolism. (Wikipedia) Cardiolipin biosynthesis occurs mainly in the mitochondria, but there also exists an alternative synthesis route for CDP-diacylglycerol that takes place in the endoplasmic reticulum. This second route may supplement this pathway. All membrane-localized enzymes are coloured dark green in the image. First, dihydroxyacetone phosphate (or glycerone phosphate) from glycolysis is used by the cytosolic enzyme glycerol-3-phosphate dehydrogenase [NAD(+)] to synthesize sn-glycerol 3-phosphate. Second, the mitochondrial outer membrane enzyme glycerol-3-phosphate acyltransferase esterifies an acyl-group to the sn-1 position of sn-glycerol 3-phosphate to form 1-acyl-sn-glycerol 3-phosphate (lysophosphatidic acid or LPA). Third, the enzyme 1-acyl-sn-glycerol-3-phosphate acyltransferase converts LPA into phosphatidic acid (PA or 1,2-diacyl-sn-glycerol 3-phosphate) by esterifying an acyl-group to the sn-2 position of the glycerol backbone. PA is then transferred to the inner mitochondrial membrane to continue cardiolipin synthesis. Fourth, magnesium-dependent phosphatidate cytidylyltransferase catalyzes the conversion of PA into CDP-diacylglycerol. Fifth, CDP-diacylglycerol--glycerol-3-phosphate 3-phosphatidyltransferase synthesizes phosphatidylglycerophosphate (PGP). Sixth, phosphatidylglycerophosphatase and protein-tyrosine phosphatase dephosphorylates PGP to form phosphatidylglycerol (PG). Last, cardiolipin synthase catalyzes the synthesis of cardiolipin by transferring a phosphatidyl group from a second CDP-diacylglycerol to PG. It requires a divalent metal cation cofactor. Newly synthesized cardiolipins undergo remodeling, a process carried out by the enzyme tafazzin. A mutated tafazzin gene disrupts this post-synthetic remodeling and causes Barth syndrome (BTHS), an X-linked human disease (PMID: 16973164). BTHS patients seem to lack acyl specificity and consequently, many potential cardiolipin species can exist (PMID: 16226238).

## Reactions and transport
1. NADH + Dihydroxyacetone phosphate + Hydrogen Ion => NAD + Glycerol 3-phosphate; catalyst: Glycerol-3-phosphate dehydrogenase [NAD(+)], cytoplasmic (GPD1)
2. Isotetradecanoyl-CoA + Glycerol 3-phosphate => Coenzyme A + LPA(i-14:0/0:0); catalyst: Glycerol-3-phosphate acyltransferase 1, mitochondrial (GPAM)
3. LPA(i-14:0/0:0) + Isododecanoyl-CoA => Coenzyme A + PA(i-14:0/i-12:0); catalyst: 1-acyl-sn-glycerol-3-phosphate acyltransferase epsilon (AGPAT5)
4. PA(i-14:0/i-12:0) + Cytidine triphosphate => CDP-DG(i-14:0/i-12:0) + Pyrophosphate; catalyst: Phosphatidate cytidylyltransferase 2 (CDS2); EC 2.7.7.41
5. CDP-DG(i-14:0/i-12:0) + Glycerol 3-phosphate => Cytidine monophosphate + PGP(i-14:0/i-12:0); catalyst: CDP-diacylglycerol--glycerol-3-phosphate 3-phosphatidyltransferase, mitochondrial (PGS1); EC 2.7.8.5
6. Water + PGP(i-14:0/i-12:0) => PG(i-14:0/i-12:0) + Phosphate; catalyst: Phosphatidylglycerophosphatase and protein-tyrosine phosphatase 1 (PTPMT1)
7. PG(i-14:0/i-12:0) + CDP-DG(i-15:0/a-13:0) => Cytidine monophosphate + CL(i-14:0/i-12:0/i-15:0/a-13:0); catalyst: Cardiolipin synthase (CRLS1)

## Linked pathways
Glycolysis via Dihydroxyacetone phosphate

## Proteins
Phosphatidate cytidylyltransferase 2 (CDS2, O95674); Cardiolipin synthase (CRLS1, Q9UJA2); CDP-diacylglycerol--glycerol-3-phosphate 3-phosphatidyltransferase, mitochondrial (PGS1, Q32NB8); Glycerol-3-phosphate acyltransferase 1, mitochondrial (GPAM, Q9HCL2); Glycerol-3-phosphate dehydrogenase [NAD(+)], cytoplasmic (GPD1, P21695); Phosphatidylglycerophosphatase and protein-tyrosine phosphatase 1 (PTPMT1, Q8WUK0); 1-acyl-sn-glycerol-3-phosphate acyltransferase epsilon (AGPAT5, Q9NUQ2)

## Metabolites
CDP-DG(i-14:0/i-12:0); CDP-DG(i-15:0/a-13:0); CL(i-14:0/i-12:0/i-15:0/a-13:0); Coenzyme A; Cytidine monophosphate; Cytidine triphosphate; Dihydroxyacetone phosphate; Glycerol 3-phosphate; Hydrogen Ion; Isododecanoyl-CoA; Isotetradecanoyl-CoA; LPA(i-14:0/0:0); NAD; NADH; PA(i-14:0/i-12:0); PG(i-14:0/i-12:0); PGP(i-14:0/i-12:0); Phosphate; Pyrophosphate; Water

## References
PMID 16678169, PMID 21173190, PMID 22409430, PMID 18238778, PMID 16460752, PMID 24549054, PMID 7772607, PMID 14702039, PMID 17974005